AGORA2 Helicobacter pylori Hp A 11: Heme synthesis
Organism: Helicobacter pylori Hp A 11
8 reactions and 7 genes.
Reactions are grouped by the subsystem they have in other AGORA2 strains.

- Fe2+ + Protoporphyrin => 2 H+ + Protoheme in the cytoplasm. Ferrochelatase, Cytosol, no gene assigned.
- L-Glutamate 1-semialdehyde <=> 5-Amino-4-oxopentanoate in the cytoplasm. glutamate-1-semialdehyde aminotransferase (EC 5.4.3.8), encoded by HPHPA11_RS05230.
- 2 5-Amino-4-oxopentanoate => 2 H2O + H+ + Porphobilinogen in the cytoplasm. Porphobilinogen Synthase (EC 4.2.1.24), encoded by HPHPA11_RS04505.
- H2O + 4 Porphobilinogen => Hydroxymethylbilane + 4 Ammonium in the cytoplasm. Hydroxymethylbilane Synthase (EC 2.5.1.61, 4.3.1.8), encoded by HPHPA11_RS04885.
- Hydroxymethylbilane => H2O + Uroporphyrinogen III in the cytoplasm. Uroporphyrinogen-Iii Synthase (EC 4.2.1.75), encoded by WP_025454993.1 or HPHPA11_RS09720.
- 4 H+ + Uroporphyrinogen III => 4 CO2 + Coproporphyrinogen III in the cytoplasm. Uroporphyrinogen Decarboxylase (Uroporphyrinogen Iii) (EC 4.1.1.37), encoded by HPHPA11_RS07920.
- Coproporphyrinogen III + 2 H+ + O2 => 2 CO2 + 2 H2O + Protoporphyrinogen IX in the cytoplasm. Coproporphyrinogen Oxidase (O2 Required) (EC 1.3.3.3), encoded by HPHPA11_RS09730.
- UroporphyrinogenI + 4 H+ => 4 CO2 + Coproporphyrinogen I in the cytoplasm. uroporphyrinogen decarboxylase (uroporphyrinogen I) (EC 4.1.1.37), encoded by HPHPA11_RS07920.